One subsystem of C_acetobutylicum (DriesClose/Validation-PaRMMoSaHN), a genome-scale metabolic model of an organism or community that the file does not name: 14 reactions and 3 genes.

- ATP + 2'-Deoxy-5-hydroxymethylcytidine-5'-diphosphate <-> ADP + 2'-Deoxy-5-hydroxymethylcytidine-5'-triphosphate in the cytosol. ATP:2'-deoxy-5-hydroxymethylcytidine-5'-diphosphate phosphotransferase (EC 2.7.4.6), encoded by BCPNCO_15880.
- ATP + UDP <-> ADP + UTP in the cytosol. ATP:UDP phosphotransferase (EC 2.7.4.6), encoded by BCPNCO_15880.
- ATP + GDP <-> ADP + GTP in the cytosol. ATP:GDP phosphotransferase (EC 2.7.4.6), encoded by BCPNCO_15880.
- ATP + NDP <-> ADP + NTP in the cytosol. ATP:nucleoside-diphosphate phosphotransferase (EC 2.7.4.6), encoded by BCPNCO_15880.
- H+ + ATP + CMP -> ADP + CDP in the cytosol. ATP:CMP phosphotransferase (EC 2.7.4.22, 2.7.4.14, 2.7.4.5), encoded by BCPNCO_09240 or BCPNCO_09525.
- ATP + CDP <-> ADP + CTP in the cytosol. ATP:CDP phosphotransferase (EC 2.7.4.6), encoded by BCPNCO_15880.
- ATP + IDP <-> ADP + ITP in the cytosol. ATP:IDP phosphotransferase (EC 2.7.4.6), encoded by BCPNCO_15880.
- ATP + dADP <-> ADP + dATP in the cytosol. ATP:dADP phosphotransferase (EC 2.7.4.6), encoded by BCPNCO_15880.
- H+ + ATP + dCMP <-> ADP + dCDP in the cytosol. ATP:dCMP phosphotransferase (EC 2.7.4.22, 2.7.4.14, 2.7.4.5), encoded by BCPNCO_09240 or BCPNCO_09525.
- ATP + dCDP <-> ADP + dCTP in the cytosol. ATP:dCDP phosphotransferase (EC 2.7.4.6), encoded by BCPNCO_15880.
- ATP + dGDP <-> ADP + dGTP in the cytosol. ATP:dGDP phosphotransferase (EC 2.7.4.6), encoded by BCPNCO_15880.
- ATP + dTDP <-> ADP + TTP in the cytosol. ATP:dTDP phosphotransferase (EC 2.7.4.6), encoded by BCPNCO_15880.
- ATP + dUDP <-> ADP + dUTP in the cytosol. ATP:dUDP phosphotransferase (EC 2.7.4.6), encoded by BCPNCO_15880.
- ATP + dIDP <-> ADP + dITP in the cytosol. ATP:dIDP phosphotransferase (EC 2.7.4.6), encoded by BCPNCO_15880.

Subsystem: CMP phosphorylation